Pathway: Metabolic pathways - Oceanicoccus sagamiensis (part 1 of 7)
KEGG pathway osg01100
Organism: Oceanicoccus sagamiensis (Prokaryotes > Bacteria > other Gammaproteobacteria > Oceanicoccus)
Genes are placed on KEGG's reference pathway by orthology. The organism may not use every step.
Class: Pathway map

Fatty acid biosynthesis, elongation (module M00083, complete in this genome)
1. Acetyl-[acyl-carrier protein] + Malonyl-[acyl-carrier protein] <=> Acetoacetyl-[acp]. Acetyl-[acyl-carrier protein] + Malonyl-[acyl-carrier protein] <=> Acetoacetyl-[acp] + CO2 + Acyl-carrier protein (R04355, EC 2.3.1.179, 2.3.1.41). Catalysed by 3-oxoacyl-[acyl-carrier-protein] synthase I: BST96_10435; 3-oxoacyl-[acyl-carrier-protein] synthase II: BST96_16335.
2. Acetoacetyl-[acp] <=> (3R)-3-Hydroxybutanoyl-[acyl-carrier protein]. (3R)-3-Hydroxybutanoyl-[acyl-carrier protein] + NADP+ <=> Acetoacetyl-[acp] + NADPH + H+ (R04533, EC 1.1.1.100). Catalysed by 3-oxoacyl-[acyl-carrier protein] reductase: fabG (BST96_01310), BST96_10715, BST96_16040, fabG (BST96_16325), BST96_16995, BST96_17330.
3. (3R)-3-Hydroxybutanoyl-[acyl-carrier protein] <=> But-2-enoyl-[acyl-carrier protein]. (3R)-3-Hydroxybutanoyl-[acyl-carrier protein] <=> But-2-enoyl-[acyl-carrier protein] + H2O (R04428, EC 4.2.1.59). Catalysed by 3-hydroxyacyl-[acyl-carrier protein] dehydratase / trans-2-decenoyl-[acyl-carrier protein] isomerase: BST96_10440; 3-hydroxyacyl-[acyl-carrier-protein] dehydratase: BST96_13265.
4. But-2-enoyl-[acyl-carrier protein] <=> Butyryl-[acp]. Butyryl-[acp] + NAD+ <=> But-2-enoyl-[acyl-carrier protein] + NADH + H+ (R04429, EC 1.3.1.9). Catalysed by enoyl-[acyl-carrier protein] reductase / trans-2-enoyl-CoA reductase (NAD+): BST96_13055.
5. Butyryl-[acp] + Malonyl-[acyl-carrier protein] <=> 3-Oxohexanoyl-[acp]. Butyryl-[acp] + Malonyl-[acyl-carrier protein] <=> 3-Oxohexanoyl-[acp] + CO2 + Acyl-carrier protein (R04952, EC 2.3.1.179, 2.3.1.41). Catalysed by 3-oxoacyl-[acyl-carrier-protein] synthase I: BST96_10435; 3-oxoacyl-[acyl-carrier-protein] synthase II: BST96_16335.
6. 3-Oxohexanoyl-[acp] <=> (3R)-3-Hydroxyhexanoyl-[acyl-carrier protein]. (3R)-3-Hydroxyhexanoyl-[acyl-carrier protein] + NADP+ <=> 3-Oxohexanoyl-[acp] + NADPH + H+ (R04953, EC 1.1.1.100). Catalysed by 3-oxoacyl-[acyl-carrier protein] reductase: fabG, BST96_10715, BST96_16040, BST96_16995, BST96_17330.
7. (3R)-3-Hydroxyhexanoyl-[acyl-carrier protein] <=> trans-Hex-2-enoyl-[acp]. (3R)-3-Hydroxyhexanoyl-[acyl-carrier protein] <=> trans-Hex-2-enoyl-[acp] + H2O (R04954, EC 4.2.1.59). Catalysed by 3-hydroxyacyl-[acyl-carrier protein] dehydratase / trans-2-decenoyl-[acyl-carrier protein] isomerase: BST96_10440; 3-hydroxyacyl-[acyl-carrier-protein] dehydratase: BST96_13265.
8. trans-Hex-2-enoyl-[acp] <=> Hexanoyl-[acp]. Hexanoyl-[acp] + NAD+ <=> trans-Hex-2-enoyl-[acp] + NADH + H+ (R04955, EC 1.3.1.9). Catalysed by enoyl-[acyl-carrier protein] reductase / trans-2-enoyl-CoA reductase (NAD+): BST96_13055.
9. Hexanoyl-[acp] + Malonyl-[acyl-carrier protein] <=> 3-Oxooctanoyl-[acp]. Hexanoyl-[acp] + Malonyl-[acyl-carrier protein] <=> 3-Oxooctanoyl-[acp] + CO2 + Acyl-carrier protein (R04957, EC 2.3.1.179, 2.3.1.41). Catalysed by 3-oxoacyl-[acyl-carrier-protein] synthase I: BST96_10435; 3-oxoacyl-[acyl-carrier-protein] synthase II: BST96_16335.
10. 3-Oxooctanoyl-[acp] <=> (3R)-3-Hydroxyoctanoyl-[acyl-carrier protein]. (3R)-3-Hydroxyoctanoyl-[acyl-carrier protein] + NADP+ <=> 3-Oxooctanoyl-[acp] + NADPH + H+ (R04536, EC 1.1.1.100). Catalysed by 3-oxoacyl-[acyl-carrier protein] reductase: fabG, BST96_10715, BST96_16040, BST96_16995, BST96_17330.
11. (3R)-3-Hydroxyoctanoyl-[acyl-carrier protein] <=> trans-Oct-2-enoyl-[acp]. (3R)-3-Hydroxyoctanoyl-[acyl-carrier protein] <=> trans-Oct-2-enoyl-[acp] + H2O (R04537, EC 4.2.1.59). Catalysed by 3-hydroxyacyl-[acyl-carrier protein] dehydratase / trans-2-decenoyl-[acyl-carrier protein] isomerase: BST96_10440; 3-hydroxyacyl-[acyl-carrier-protein] dehydratase: BST96_13265.
12. trans-Oct-2-enoyl-[acp] <=> Octanoyl-[acp]. Octanoyl-[acp] + NAD+ <=> trans-Oct-2-enoyl-[acp] + NADH + H+ (R04958, EC 1.3.1.9). Catalysed by enoyl-[acyl-carrier protein] reductase / trans-2-enoyl-CoA reductase (NAD+): BST96_13055.
13. Octanoyl-[acp] + Malonyl-[acyl-carrier protein] <=> 3-Oxodecanoyl-[acp]. Octanoyl-[acp] + Malonyl-[acyl-carrier protein] <=> 3-Oxodecanoyl-[acp] + CO2 + Acyl-carrier protein (R04960, EC 2.3.1.179, 2.3.1.41). Catalysed by 3-oxoacyl-[acyl-carrier-protein] synthase I: BST96_10435; 3-oxoacyl-[acyl-carrier-protein] synthase II: BST96_16335.
14. 3-Oxodecanoyl-[acp] <=> (3R)-3-Hydroxydecanoyl-[acyl-carrier protein]. (3R)-3-Hydroxydecanoyl-[acyl-carrier protein] + NADP+ <=> 3-Oxodecanoyl-[acp] + NADPH (R04534, EC 1.1.1.100). Catalysed by 3-oxoacyl-[acyl-carrier protein] reductase: fabG, BST96_10715, BST96_16040, BST96_16995, BST96_17330.
15. (3R)-3-Hydroxydecanoyl-[acyl-carrier protein] <=> trans-Dec-2-enoyl-[acp]. (3R)-3-Hydroxydecanoyl-[acyl-carrier protein] <=> trans-Dec-2-enoyl-[acp] + H2O (R04535, EC 4.2.1.59). Catalysed by 3-hydroxyacyl-[acyl-carrier protein] dehydratase / trans-2-decenoyl-[acyl-carrier protein] isomerase: BST96_10440; 3-hydroxyacyl-[acyl-carrier-protein] dehydratase: BST96_13265.
16. trans-Dec-2-enoyl-[acp] <=> Decanoyl-[acp]. Decanoyl-[acp] + NAD+ <=> trans-Dec-2-enoyl-[acp] + NADH + H+ (R04961, EC 1.3.1.9). Catalysed by enoyl-[acyl-carrier protein] reductase / trans-2-enoyl-CoA reductase (NAD+): BST96_13055.
17. Decanoyl-[acp] + Malonyl-[acyl-carrier protein] <=> 3-Oxododecanoyl-[acp]. Decanoyl-[acp] + Malonyl-[acyl-carrier protein] <=> 3-Oxododecanoyl-[acp] + CO2 + Acyl-carrier protein (R04963, EC 2.3.1.179, 2.3.1.41). Catalysed by 3-oxoacyl-[acyl-carrier-protein] synthase I: BST96_10435; 3-oxoacyl-[acyl-carrier-protein] synthase II: BST96_16335.
18. 3-Oxododecanoyl-[acp] <=> (3R)-3-Hydroxydodecanoyl-[acyl-carrier protein]. (3R)-3-Hydroxydodecanoyl-[acyl-carrier protein] + NADP+ <=> 3-Oxododecanoyl-[acp] + NADPH + H+ (R04964, EC 1.1.1.100). Catalysed by 3-oxoacyl-[acyl-carrier protein] reductase: fabG, BST96_10715, BST96_16040, BST96_16995, BST96_17330.
19. (3R)-3-Hydroxydodecanoyl-[acyl-carrier protein] <=> trans-Dodec-2-enoyl-[acp]. (3R)-3-Hydroxydodecanoyl-[acyl-carrier protein] <=> trans-Dodec-2-enoyl-[acp] + H2O (R04965, EC 4.2.1.59). Catalysed by 3-hydroxyacyl-[acyl-carrier protein] dehydratase / trans-2-decenoyl-[acyl-carrier protein] isomerase: BST96_10440; 3-hydroxyacyl-[acyl-carrier-protein] dehydratase: BST96_13265.
20. trans-Dodec-2-enoyl-[acp] <=> Dodecanoyl-[acyl-carrier protein]. Dodecanoyl-[acyl-carrier protein] + NAD+ <=> trans-Dodec-2-enoyl-[acp] + NADH + H+ (R04724, EC 1.3.1.9). Catalysed by enoyl-[acyl-carrier protein] reductase / trans-2-enoyl-CoA reductase (NAD+): BST96_13055.
21. Dodecanoyl-[acyl-carrier protein] + Malonyl-[acyl-carrier protein] <=> 3-Oxotetradecanoyl-[acp]. Dodecanoyl-[acyl-carrier protein] + Malonyl-[acyl-carrier protein] <=> 3-Oxotetradecanoyl-[acp] + CO2 + Acyl-carrier protein (R04726, EC 2.3.1.179, 2.3.1.41). Catalysed by 3-oxoacyl-[acyl-carrier-protein] synthase I: BST96_10435; 3-oxoacyl-[acyl-carrier-protein] synthase II: BST96_16335.
22. 3-Oxotetradecanoyl-[acp] <=> (3R)-3-Hydroxytetradecanoyl-[acyl-carrier protein]. (3R)-3-Hydroxytetradecanoyl-[acyl-carrier protein] + NADP+ <=> 3-Oxotetradecanoyl-[acp] + NADPH + H+ (R04566, EC 1.1.1.100). Catalysed by 3-oxoacyl-[acyl-carrier protein] reductase: fabG, BST96_10715, BST96_16040, BST96_16995, BST96_17330.
23. (3R)-3-Hydroxytetradecanoyl-[acyl-carrier protein] <=> trans-Tetradec-2-enoyl-[acp]. (3R)-3-Hydroxytetradecanoyl-[acyl-carrier protein] <=> trans-Tetradec-2-enoyl-[acp] + H2O (R04568, EC 4.2.1.59). Catalysed by 3-hydroxyacyl-[acyl-carrier protein] dehydratase / trans-2-decenoyl-[acyl-carrier protein] isomerase: BST96_10440; 3-hydroxyacyl-[acyl-carrier-protein] dehydratase: BST96_13265.
24. trans-Tetradec-2-enoyl-[acp] <=> Tetradecanoyl-[acp]. Tetradecanoyl-[acp] + NAD+ <=> trans-Tetradec-2-enoyl-[acp] + NADH + H+ (R04966, EC 1.3.1.9). Catalysed by enoyl-[acyl-carrier protein] reductase / trans-2-enoyl-CoA reductase (NAD+): BST96_13055.
25. Tetradecanoyl-[acp] + Malonyl-[acyl-carrier protein] <=> 3-Oxohexadecanoyl-[acp]. Tetradecanoyl-[acp] + Malonyl-[acyl-carrier protein] <=> 3-Oxohexadecanoyl-[acp] + CO2 + Acyl-carrier protein (R04968, EC 2.3.1.179, 2.3.1.41). Catalysed by 3-oxoacyl-[acyl-carrier-protein] synthase I: BST96_10435; 3-oxoacyl-[acyl-carrier-protein] synthase II: BST96_16335.
26. 3-Oxohexadecanoyl-[acp] <=> (3R)-3-Hydroxypalmitoyl-[acyl-carrier protein]. (3R)-3-Hydroxypalmitoyl-[acyl-carrier protein] + NADP+ <=> 3-Oxohexadecanoyl-[acp] + NADPH + H+ (R04543, EC 1.1.1.100). Catalysed by 3-oxoacyl-[acyl-carrier protein] reductase: fabG, BST96_10715, BST96_16040, BST96_16995, BST96_17330.
27. (3R)-3-Hydroxypalmitoyl-[acyl-carrier protein] <=> trans-Hexadec-2-enoyl-[acp]. (3R)-3-Hydroxypalmitoyl-[acyl-carrier protein] <=> trans-Hexadec-2-enoyl-[acp] + H2O (R04544, EC 4.2.1.59). Catalysed by 3-hydroxyacyl-[acyl-carrier protein] dehydratase / trans-2-decenoyl-[acyl-carrier protein] isomerase: BST96_10440; 3-hydroxyacyl-[acyl-carrier-protein] dehydratase: BST96_13265.
28. trans-Hexadec-2-enoyl-[acp] <=> Hexadecanoyl-[acp]. Hexadecanoyl-[acp] + NAD+ <=> trans-Hexadec-2-enoyl-[acp] + NADH + H+ (R04969, EC 1.3.1.9). Catalysed by enoyl-[acyl-carrier protein] reductase / trans-2-enoyl-CoA reductase (NAD+): BST96_13055.

beta-Oxidation (module M00087, complete in this genome)
1. Palmitoyl-CoA <=> trans-Hexadec-2-enoyl-CoA. Palmitoyl-CoA + FAD <=> trans-Hexadec-2-enoyl-CoA + FADH2 (R01279, EC 1.3.8.7, 1.3.8.8). Catalysed by acyl-CoA dehydrogenase: BST96_00525, BST96_14425, BST96_14440, BST96_16035, BST96_17635; long-chain-acyl-CoA dehydrogenase: BST96_00580, BST96_02595, BST96_05580.
2. trans-Hexadec-2-enoyl-CoA <=> (S)-3-Hydroxyhexadecanoyl-CoA. (S)-3-Hydroxyhexadecanoyl-CoA <=> trans-Hexadec-2-enoyl-CoA + H2O (R04738, EC 4.2.1.17). Catalysed by 3-hydroxyacyl-CoA dehydrogenase / enoyl-CoA hydratase / 3-hydroxybutyryl-CoA epimerase: BST96_02695, BST96_16970; 3-hydroxyacyl-CoA dehydrogenase / enoyl-CoA hydratase / 3-hydroxybutyryl-CoA epimerase / enoyl-CoA isomerase: BST96_19125.
3. (S)-3-Hydroxyhexadecanoyl-CoA <=> 3-Oxopalmitoyl-CoA. (S)-3-Hydroxyhexadecanoyl-CoA + NAD+ <=> 3-Oxopalmitoyl-CoA + NADH + H+ (R04737, EC 1.1.1.35). Catalysed by 3-hydroxyacyl-CoA dehydrogenase / enoyl-CoA hydratase / 3-hydroxybutyryl-CoA epimerase: BST96_02695, BST96_16970; 3-hydroxyacyl-CoA dehydrogenase / enoyl-CoA hydratase / 3-hydroxybutyryl-CoA epimerase / enoyl-CoA isomerase: BST96_19125.
4. 3-Oxopalmitoyl-CoA <=> Tetradecanoyl-CoA + Acetyl-CoA. Tetradecanoyl-CoA + Acetyl-CoA <=> CoA + 3-Oxopalmitoyl-CoA (R03991, EC 2.3.1.16). Catalysed by acetyl-CoA acyltransferase: BST96_14595, BST96_19130.
5. Tetradecanoyl-CoA <=> trans-Tetradec-2-enoyl-CoA. Tetradecanoyl-CoA + FAD <=> trans-Tetradec-2-enoyl-CoA + FADH2 (R03990, EC 1.3.8.7, 1.3.8.8). Catalysed by acyl-CoA dehydrogenase: BST96_00525, BST96_14425, BST96_14440, BST96_16035, BST96_17635; long-chain-acyl-CoA dehydrogenase: BST96_00580, BST96_02595, BST96_05580.
6. trans-Tetradec-2-enoyl-CoA <=> (S)-3-Hydroxytetradecanoyl-CoA. (S)-3-Hydroxytetradecanoyl-CoA <=> trans-Tetradec-2-enoyl-CoA + H2O (R04740, EC 4.2.1.17). Catalysed by 3-hydroxyacyl-CoA dehydrogenase / enoyl-CoA hydratase / 3-hydroxybutyryl-CoA epimerase: BST96_02695, BST96_16970; 3-hydroxyacyl-CoA dehydrogenase / enoyl-CoA hydratase / 3-hydroxybutyryl-CoA epimerase / enoyl-CoA isomerase: BST96_19125.
7. (S)-3-Hydroxytetradecanoyl-CoA <=> 3-Oxotetradecanoyl-CoA. (S)-3-Hydroxytetradecanoyl-CoA + NAD+ <=> 3-Oxotetradecanoyl-CoA + NADH (R04739, EC 1.1.1.35). Catalysed by 3-hydroxyacyl-CoA dehydrogenase / enoyl-CoA hydratase / 3-hydroxybutyryl-CoA epimerase: BST96_02695, BST96_16970; 3-hydroxyacyl-CoA dehydrogenase / enoyl-CoA hydratase / 3-hydroxybutyryl-CoA epimerase / enoyl-CoA isomerase: BST96_19125.
8. 3-Oxotetradecanoyl-CoA <=> Lauroyl-CoA + Acetyl-CoA. Lauroyl-CoA + Acetyl-CoA <=> CoA + 3-Oxotetradecanoyl-CoA (R03858, EC 2.3.1.16). Catalysed by acetyl-CoA acyltransferase: BST96_14595, BST96_19130.
9. Lauroyl-CoA <=> 2-trans-Dodecenoyl-CoA. Lauroyl-CoA + FAD <=> 2-trans-Dodecenoyl-CoA + FADH2 (R03857, EC 1.3.8.7, 1.3.8.8). Catalysed by acyl-CoA dehydrogenase: BST96_00525, BST96_14425, BST96_14440, BST96_16035, BST96_17635; long-chain-acyl-CoA dehydrogenase: BST96_00580, BST96_02595, BST96_05580.
10. 2-trans-Dodecenoyl-CoA <=> (S)-3-Hydroxydodecanoyl-CoA. (S)-3-Hydroxydodecanoyl-CoA <=> 2-trans-Dodecenoyl-CoA + H2O (R04170, EC 4.2.1.17). Catalysed by 3-hydroxyacyl-CoA dehydrogenase / enoyl-CoA hydratase / 3-hydroxybutyryl-CoA epimerase: BST96_02695, BST96_16970; 3-hydroxyacyl-CoA dehydrogenase / enoyl-CoA hydratase / 3-hydroxybutyryl-CoA epimerase / enoyl-CoA isomerase: BST96_19125.
11. (S)-3-Hydroxydodecanoyl-CoA <=> 3-Oxododecanoyl-CoA. (S)-3-Hydroxydodecanoyl-CoA + NAD+ <=> 3-Oxododecanoyl-CoA + NADH + H+ (R04741, EC 1.1.1.35). Catalysed by 3-hydroxyacyl-CoA dehydrogenase / enoyl-CoA hydratase / 3-hydroxybutyryl-CoA epimerase: BST96_02695, BST96_16970; 3-hydroxyacyl-CoA dehydrogenase / enoyl-CoA hydratase / 3-hydroxybutyryl-CoA epimerase / enoyl-CoA isomerase: BST96_19125.
12. 3-Oxododecanoyl-CoA <=> Decanoyl-CoA + Acetyl-CoA. Decanoyl-CoA + Acetyl-CoA <=> CoA + 3-Oxododecanoyl-CoA (R04742, EC 2.3.1.16). Catalysed by acetyl-CoA acyltransferase: BST96_14595, BST96_19130.
13. Decanoyl-CoA <=> trans-Dec-2-enoyl-CoA. Decanoyl-CoA + FAD <=> trans-Dec-2-enoyl-CoA + FADH2 (R04754, EC 1.3.8.7, 1.3.8.8). Catalysed by acyl-CoA dehydrogenase: BST96_00525, BST96_14425, BST96_14440, BST96_16035, BST96_17635; long-chain-acyl-CoA dehydrogenase: BST96_00580, BST96_02595, BST96_05580.
14. trans-Dec-2-enoyl-CoA <=> (S)-Hydroxydecanoyl-CoA. (S)-Hydroxydecanoyl-CoA <=> trans-Dec-2-enoyl-CoA + H2O (R04744, EC 4.2.1.17). Catalysed by 3-hydroxyacyl-CoA dehydrogenase / enoyl-CoA hydratase / 3-hydroxybutyryl-CoA epimerase: BST96_02695, BST96_16970; 3-hydroxyacyl-CoA dehydrogenase / enoyl-CoA hydratase / 3-hydroxybutyryl-CoA epimerase / enoyl-CoA isomerase: BST96_19125.
15. (S)-Hydroxydecanoyl-CoA <=> 3-Oxodecanoyl-CoA. Reaction R04743. No gene is listed for this step.
16. 3-Oxodecanoyl-CoA <=> Octanoyl-CoA + Acetyl-CoA. Octanoyl-CoA + Acetyl-CoA <=> CoA + 3-Oxodecanoyl-CoA (R03778, EC 2.3.1.16). Catalysed by acetyl-CoA acyltransferase: BST96_14595, BST96_19130.
17. Octanoyl-CoA <=> trans-Oct-2-enoyl-CoA. Octanoyl-CoA + FAD <=> trans-Oct-2-enoyl-CoA + FADH2 (R03777, EC 1.3.8.7, 1.3.8.8). Catalysed by acyl-CoA dehydrogenase: BST96_00525, BST96_14425, BST96_14440, BST96_16035, BST96_17635; long-chain-acyl-CoA dehydrogenase: BST96_00580, BST96_02595, BST96_05580.
18. trans-Oct-2-enoyl-CoA <=> (S)-3-Hydroxyoctanoyl-CoA. (S)-3-Hydroxyoctanoyl-CoA <=> trans-Oct-2-enoyl-CoA + H2O (R04746, EC 4.2.1.17). Catalysed by 3-hydroxyacyl-CoA dehydrogenase / enoyl-CoA hydratase / 3-hydroxybutyryl-CoA epimerase: BST96_02695, BST96_16970; 3-hydroxyacyl-CoA dehydrogenase / enoyl-CoA hydratase / 3-hydroxybutyryl-CoA epimerase / enoyl-CoA isomerase: BST96_19125.
19. (S)-3-Hydroxyoctanoyl-CoA <=> 3-Oxooctanoyl-CoA. (S)-3-Hydroxyoctanoyl-CoA + NAD+ <=> 3-Oxooctanoyl-CoA + NADH + H+ (R04745, EC 1.1.1.35). Catalysed by 3-hydroxyacyl-CoA dehydrogenase / enoyl-CoA hydratase / 3-hydroxybutyryl-CoA epimerase: BST96_02695, BST96_16970; 3-hydroxyacyl-CoA dehydrogenase / enoyl-CoA hydratase / 3-hydroxybutyryl-CoA epimerase / enoyl-CoA isomerase: BST96_19125.
20. 3-Oxooctanoyl-CoA <=> Hexanoyl-CoA + Acetyl-CoA. Hexanoyl-CoA + Acetyl-CoA <=> CoA + 3-Oxooctanoyl-CoA (R04747, EC 2.3.1.16). Catalysed by acetyl-CoA acyltransferase: BST96_14595, BST96_19130.
21. Hexanoyl-CoA <=> trans-Hex-2-enoyl-CoA. Hexanoyl-CoA + FAD <=> trans-Hex-2-enoyl-CoA + FADH2 (R04751, EC 1.3.8.7, 1.3.8.8). Catalysed by acyl-CoA dehydrogenase: BST96_00525, BST96_14425, BST96_14440, BST96_16035, BST96_17635; long-chain-acyl-CoA dehydrogenase: BST96_00580, BST96_02595, BST96_05580.
22. trans-Hex-2-enoyl-CoA <=> (S)-Hydroxyhexanoyl-CoA. (S)-Hydroxyhexanoyl-CoA <=> trans-Hex-2-enoyl-CoA + H2O (R04749, EC 4.2.1.17). Catalysed by 3-hydroxyacyl-CoA dehydrogenase / enoyl-CoA hydratase / 3-hydroxybutyryl-CoA epimerase: BST96_02695, BST96_16970; 3-hydroxyacyl-CoA dehydrogenase / enoyl-CoA hydratase / 3-hydroxybutyryl-CoA epimerase / enoyl-CoA isomerase: BST96_19125.
23. (S)-Hydroxyhexanoyl-CoA <=> 3-Oxohexanoyl-CoA. (S)-Hydroxyhexanoyl-CoA + NAD+ <=> 3-Oxohexanoyl-CoA + NADH + H+ (R04748, EC 1.1.1.35). Catalysed by 3-hydroxyacyl-CoA dehydrogenase / enoyl-CoA hydratase / 3-hydroxybutyryl-CoA epimerase: BST96_02695, BST96_16970; 3-hydroxyacyl-CoA dehydrogenase / enoyl-CoA hydratase / 3-hydroxybutyryl-CoA epimerase / enoyl-CoA isomerase: BST96_19125.
24. 3-Oxohexanoyl-CoA <=> Butanoyl-CoA + Acetyl-CoA. Acetyl-CoA + Butanoyl-CoA <=> CoA + 3-Oxohexanoyl-CoA (R01177, EC 2.3.1.16, 2.3.1.9). Catalysed by acetyl-CoA C-acetyltransferase: BST96_02560, BST96_02625, BST96_02700, BST96_02925, BST96_09085, BST96_14595, BST96_16965, BST96_18985; acetyl-CoA acyltransferase: BST96_14595, BST96_19130.
25. Butanoyl-CoA <=> Crotonoyl-CoA. Butanoyl-CoA + FAD <=> FADH2 + Crotonoyl-CoA (R01175, EC 1.3.8.7). Catalysed by acyl-CoA dehydrogenase: BST96_00525, BST96_14425, BST96_14440, BST96_16035, BST96_17635.
26. Crotonoyl-CoA <=> (S)-3-Hydroxybutanoyl-CoA. (S)-3-Hydroxybutanoyl-CoA <=> Crotonoyl-CoA + H2O (R03026, EC 4.2.1.150, 4.2.1.17). Catalysed by short-chain-enoyl-CoA hydratase: BST96_16525; 3-hydroxyacyl-CoA dehydrogenase / enoyl-CoA hydratase / 3-hydroxybutyryl-CoA epimerase: BST96_02695, BST96_16970; 3-hydroxyacyl-CoA dehydrogenase / enoyl-CoA hydratase / 3-hydroxybutyryl-CoA epimerase / enoyl-CoA isomerase: BST96_19125; enoyl-CoA hydratase / 3-hydroxyacyl-CoA dehydrogenase: BST96_14790.
27. (S)-3-Hydroxybutanoyl-CoA <=> Acetoacetyl-CoA. (S)-3-Hydroxybutanoyl-CoA + NAD+ <=> Acetoacetyl-CoA + NADH + H+ (R01975, EC 1.1.1.35). Catalysed by 3-hydroxyacyl-CoA dehydrogenase / enoyl-CoA hydratase / 3-hydroxybutyryl-CoA epimerase: BST96_02695, BST96_16970; 3-hydroxyacyl-CoA dehydrogenase / enoyl-CoA hydratase / 3-hydroxybutyryl-CoA epimerase / enoyl-CoA isomerase: BST96_19125; enoyl-CoA hydratase / 3-hydroxyacyl-CoA dehydrogenase: BST96_14790.
28. Acetoacetyl-CoA <=> Acetyl-CoA. 2 Acetyl-CoA <=> CoA + Acetoacetyl-CoA (R00238, EC 2.3.1.16, 2.3.1.9). Catalysed by acetyl-CoA C-acetyltransferase: BST96_02560, BST96_02625, BST96_02700, BST96_02925, BST96_09085, BST96_14595, BST96_16965, BST96_18985; acetyl-CoA acyltransferase: BST96_14595, BST96_19130.

Citrate cycle (TCA cycle, Krebs cycle) (module M00009, complete in this genome)
1. Acetyl-CoA + Oxaloacetate <=> Citrate. Citrate + CoA <=> Acetyl-CoA + H2O + Oxaloacetate (R00351, EC 2.3.3.1). Catalysed by citrate synthase: BST96_19720.
2. Citrate <=> Isocitrate. Citrate <=> cis-Aconitate + H2O (R01325, EC 4.2.1.3). Catalysed by aconitate hydratase 2 / 2-methylisocitrate dehydratase: BST96_18545. Then: Isocitrate <=> cis-Aconitate + H2O (R01900, EC 4.2.1.3). Catalysed by aconitate hydratase 2 / 2-methylisocitrate dehydratase: BST96_18545. Alternatively: Citrate <=> Isocitrate (R01324, EC 4.2.1.3). Catalysed by aconitate hydratase 2 / 2-methylisocitrate dehydratase: BST96_18545.
3. Isocitrate <=> 2-Oxoglutarate. Isocitrate + NADP+ <=> Oxalosuccinate + NADPH + H+ (R01899, EC 1.1.1.42). Catalysed by isocitrate dehydrogenase: BST96_17745, BST96_17750. Then: Oxalosuccinate <=> 2-Oxoglutarate + CO2 (R00268, EC 1.1.1.42). Catalysed by isocitrate dehydrogenase: BST96_17745, BST96_17750. Alternatively: Isocitrate + NADP+ <=> 2-Oxoglutarate + CO2 + NADPH + H+ (R00267, EC 1.1.1.42). Catalysed by isocitrate dehydrogenase: BST96_17745, BST96_17750.
4. 2-Oxoglutarate + Enzyme N6-(lipoyl)lysine => [Dihydrolipoyllysine-residue succinyltransferase] S-succinyldihydrolipoyllysine. 2-Oxoglutarate + Thiamin diphosphate <=> 3-Carboxy-1-hydroxypropyl-ThPP + CO2 (R00621, EC 1.2.4.2). Catalysed by 2-oxoglutarate dehydrogenase E1 component: BST96_19695. Then: 3-Carboxy-1-hydroxypropyl-ThPP + Enzyme N6-(lipoyl)lysine <=> [Dihydrolipoyllysine-residue succinyltransferase] S-succinyldihydrolipoyllysine + Thiamin diphosphate (R03316, EC 1.2.4.2). Catalysed by 2-oxoglutarate dehydrogenase E1 component: BST96_19695. Alternatively: 2-Oxoglutarate + Enzyme N6-(lipoyl)lysine <=> [Dihydrolipoyllysine-residue succinyltransferase] S-succinyldihydrolipoyllysine + CO2 (R01700, EC 1.2.4.2). Catalysed by 2-oxoglutarate dehydrogenase E1 component: BST96_19695.
5. [Dihydrolipoyllysine-residue succinyltransferase] S-succinyldihydrolipoyllysine => Succinyl-CoA + Enzyme N6-(dihydrolipoyl)lysine. Succinyl-CoA + Enzyme N6-(dihydrolipoyl)lysine <=> CoA + [Dihydrolipoyllysine-residue succinyltransferase] S-succinyldihydrolipoyllysine (R02570, EC 2.3.1.61). Catalysed by 2-oxoglutarate dehydrogenase E2 component (dihydrolipoamide succinyltransferase): BST96_19690.
6. Enzyme N6-(dihydrolipoyl)lysine <=> Enzyme N6-(lipoyl)lysine. Enzyme N6-(dihydrolipoyl)lysine + NAD+ <=> Enzyme N6-(lipoyl)lysine + NADH + H+ (R07618, EC 1.8.1.4). Catalysed by dihydrolipoyl dehydrogenase: BST96_16930, BST96_19685.
- Alternative to steps 4-5: 2-Oxoglutarate <=> Succinyl-CoA. 2 Reduced ferredoxin + Succinyl-CoA + CO2 + 2 H+ <=> 2 Oxidized ferredoxin + 2-Oxoglutarate + CoA (R01197, EC 1.2.7.11, 1.2.7.3). Catalysed by 2-oxoglutarate/2-oxoacid ferredoxin oxidoreductase subunit alpha: BST96_15835; 2-oxoglutarate/2-oxoacid ferredoxin oxidoreductase subunit beta: BST96_15840.
7. Succinyl-CoA <=> Succinate. ATP + Succinate + CoA <=> ADP + Orthophosphate + Succinyl-CoA (R00405, EC 6.2.1.5). Catalysed by succinyl-CoA synthetase alpha subunit: BST96_19675; succinyl-CoA synthetase beta subunit: BST96_19680.
8. Succinate <=> Fumarate. Quinone + Succinate <=> Hydroquinone + Fumarate (R02164, EC 1.3.5.1). Catalysed by succinate dehydrogenase flavoprotein subunit: BST96_19705; succinate dehydrogenase iron-sulfur subunit: sdhB (BST96_19700); succinate dehydrogenase cytochrome b subunit: BST96_19715; succinate dehydrogenase membrane anchor subunit: BST96_19710.
9. Fumarate <=> (S)-Malate. (S)-Malate <=> Fumarate + H2O (R01082, EC 4.2.1.2). Catalysed by fumarate hydratase, class I: BST96_01270.
10. (S)-Malate <=> Oxaloacetate. (S)-Malate + NAD+ <=> Oxaloacetate + NADH + H+ (R00342, EC 1.1.1.37). Catalysed by malate dehydrogenase: BST96_15540.

Valine/isoleucine biosynthesis, pyruvate => valine / 2-oxobutanoate => isoleucine (module M00019, complete in this genome)
1. Pyruvate <=> (S)-2-Acetolactate. (S)-2-Acetolactate + CO2 <=> 2 Pyruvate (R00226, EC 2.2.1.6). Catalysed by acetolactate synthase I/II/III large subunit: BST96_01065, BST96_04355, BST96_19795; acetolactate synthase I/III small subunit: BST96_01060.
2. (S)-2-Acetolactate <=> 3-Hydroxy-3-methyl-2-oxobutanoic acid (R05071, EC 1.1.1.86). Catalysed by ketol-acid reductoisomerase: BST96_01050.
3. 3-Hydroxy-3-methyl-2-oxobutanoic acid => (R)-2,3-Dihydroxy-3-methylbutanoate. (R)-2,3-Dihydroxy-3-methylbutanoate + NADP+ <=> 3-Hydroxy-3-methyl-2-oxobutanoic acid + NADPH + H+ (R04440, EC 1.1.1.86). Catalysed by ketol-acid reductoisomerase: BST96_01050.
- Alternative to steps 2-3: (S)-2-Acetolactate => (R)-2,3-Dihydroxy-3-methylbutanoate. (R)-2,3-Dihydroxy-3-methylbutanoate + NADP+ <=> (S)-2-Acetolactate + NADPH + H+ (R04439, EC 1.1.1.86). Catalysed by ketol-acid reductoisomerase: BST96_01050.
4. (R)-2,3-Dihydroxy-3-methylbutanoate <=> 3-Methyl-2-oxobutanoic acid. (R)-2,3-Dihydroxy-3-methylbutanoate <=> 3-Methyl-2-oxobutanoic acid + H2O (R04441, EC 4.2.1.9). Catalysed by dihydroxy-acid dehydratase: BST96_05795.
5. 3-Methyl-2-oxobutanoic acid <=> L-Valine. L-Valine + 2-Oxoglutarate <=> 3-Methyl-2-oxobutanoic acid + L-Glutamate (R01214, EC 2.6.1.42). Catalysed by branched-chain amino acid aminotransferase: BST96_07080.
6. New starting compound: 2-Oxobutanoate <=> (S)-2-Aceto-2-hydroxybutanoate. Pyruvate + 2-Oxobutanoate <=> (S)-2-Aceto-2-hydroxybutanoate + CO2 (R08648, EC 2.2.1.6). Catalysed by acetolactate synthase I/II/III large subunit: BST96_01065, BST96_04355, BST96_19795; acetolactate synthase I/III small subunit: BST96_01060.
7. (S)-2-Aceto-2-hydroxybutanoate <=> (R)-3-Hydroxy-3-methyl-2-oxopentanoate (R05069, EC 1.1.1.86). Catalysed by ketol-acid reductoisomerase: BST96_01050.
8. (R)-3-Hydroxy-3-methyl-2-oxopentanoate => (R)-2,3-Dihydroxy-3-methylpentanoate. (R)-2,3-Dihydroxy-3-methylpentanoate + NADP+ <=> (R)-3-Hydroxy-3-methyl-2-oxopentanoate + NADPH + H+ (R05068, EC 1.1.1.86). Catalysed by ketol-acid reductoisomerase: BST96_01050.
9. (R)-2,3-Dihydroxy-3-methylpentanoate <=> (S)-3-Methyl-2-oxopentanoic acid. (R)-2,3-Dihydroxy-3-methylpentanoate <=> (S)-3-Methyl-2-oxopentanoic acid + H2O (R05070, EC 4.2.1.9). Catalysed by dihydroxy-acid dehydratase: BST96_05795.
10. (S)-3-Methyl-2-oxopentanoic acid <=> L-Isoleucine. L-Isoleucine + 2-Oxoglutarate <=> (S)-3-Methyl-2-oxopentanoic acid + L-Glutamate (R02199, EC 2.6.1.42). Catalysed by branched-chain amino acid aminotransferase: BST96_07080.

Histidine biosynthesis, PRPP => histidine (module M00026, complete in this genome)
1. 5-Phospho-alpha-D-ribose 1-diphosphate <=> 1-(5-Phospho-D-ribosyl)-ATP. 1-(5-Phospho-D-ribosyl)-ATP + Diphosphate <=> ATP + 5-Phospho-alpha-D-ribose 1-diphosphate (R01071, EC 2.4.2.17). Catalysed by ATP phosphoribosyltransferase: BST96_12520; ATP phosphoribosyltransferase regulatory subunit: BST96_09665.
2. 1-(5-Phospho-D-ribosyl)-ATP <=> Phosphoribosyl-AMP. 1-(5-Phospho-D-ribosyl)-ATP + H2O <=> Phosphoribosyl-AMP + Diphosphate (R04035, EC 3.6.1.31). Catalysed by phosphoribosyl-ATP pyrophosphohydrolase: BST96_08725.
3. Phosphoribosyl-AMP <=> 5-(5-Phospho-D-ribosylaminoformimino)-1-(5-phosphoribosyl)-imidazole-4-carboxamide. Phosphoribosyl-AMP + H2O <=> 5-(5-Phospho-D-ribosylaminoformimino)-1-(5-phosphoribosyl)-imidazole-4-carboxamide (R04037, EC 3.5.4.19). Catalysed by phosphoribosyl-AMP cyclohydrolase: hisI (BST96_08730).
4. 5-(5-Phospho-D-ribosylaminoformimino)-1-(5-phosphoribosyl)-imidazole-4-carboxamide <=> N-(5'-Phospho-D-1'-ribulosylformimino)-5-amino-1-(5''-phospho-D-ribosyl)-4-imidazolecarboxamide (R04640, EC 5.3.1.16). Catalysed by phosphoribosylformimino-5-aminoimidazole carboxamide ribotide isomerase: BST96_05420.
5. N-(5'-Phospho-D-1'-ribulosylformimino)-5-amino-1-(5''-phospho-D-ribosyl)-4-imidazolecarboxamide <=> D-erythro-1-(Imidazol-4-yl)glycerol 3-phosphate. N-(5'-Phospho-D-1'-ribulosylformimino)-5-amino-1-(5''-phospho-D-ribosyl)-4-imidazolecarboxamide + L-Glutamine <=> D-erythro-1-(Imidazol-4-yl)glycerol 3-phosphate + 1-(5'-Phosphoribosyl)-5-amino-4-imidazolecarboxamide + L-Glutamate (R04558, EC 4.3.2.10). Catalysed by imidazole glycerol-phosphate synthase subunit HisF: BST96_05415; imidazole glycerol-phosphate synthase subunit HisH: BST96_05425.
6. D-erythro-1-(Imidazol-4-yl)glycerol 3-phosphate <=> 3-(Imidazol-4-yl)-2-oxopropyl phosphate. D-erythro-1-(Imidazol-4-yl)glycerol 3-phosphate <=> 3-(Imidazol-4-yl)-2-oxopropyl phosphate + H2O (R03457, EC 4.2.1.19). Catalysed by imidazoleglycerol-phosphate dehydratase: BST96_05430.
7. 3-(Imidazol-4-yl)-2-oxopropyl phosphate <=> L-Histidinol phosphate. L-Histidinol phosphate + 2-Oxoglutarate <=> 3-(Imidazol-4-yl)-2-oxopropyl phosphate + L-Glutamate (R03243, EC 2.6.1.9). Catalysed by histidinol-phosphate aminotransferase: BST96_01470, BST96_01605.
8. L-Histidinol phosphate <=> L-Histidinol. L-Histidinol phosphate + H2O <=> L-Histidinol + Orthophosphate (R03013, EC 3.1.3.15). Catalysed by histidinol-phosphatase: BST96_05880.
9. L-Histidinol <=> L-Histidinal. L-Histidinol + NAD+ <=> L-Histidinal + NADH + H+ (R03012, EC 1.1.1.23). Catalysed by histidinol dehydrogenase: BST96_12525.
10. L-Histidinal <=> L-Histidine. L-Histidinal + H2O + NAD+ <=> L-Histidine + NADH + H+ (R01163, EC 1.1.1.23). Catalysed by histidinol dehydrogenase: BST96_12525.

Cobalamin biosynthesis, cobyrinate a,c-diamide => cobalamin (module M00122, complete in this genome)
1. Cob(II)yrinate a,c diamide <=> Adenosyl cobyrinate a,c diamide. 2 ATP + 2 Cob(II)yrinate a,c diamide + [Reduced NADPH---hemoprotein reductase] <=> 2 Triphosphate + 2 Adenosyl cobyrinate a,c diamide + [Oxidized NADPH---hemoprotein reductase] (R12184, EC 2.5.1.17). Catalysed by cob(I)alamin adenosyltransferase: BST96_12055.
2. Adenosyl cobyrinate a,c diamide <=> Adenosyl cobyrinate hexaamide. Adenosyl cobyrinate a,c diamide + 4 L-Glutamine + 4 ATP + 4 H2O <=> Adenosyl cobyrinate hexaamide + 4 L-Glutamate + 4 Orthophosphate + 4 ADP (R05225, EC 6.3.5.10). Catalysed by adenosylcobyric acid synthase: BST96_12020.
3. Adenosyl cobyrinate hexaamide <=> Adenosyl cobinamide. ATP + Adenosyl cobyrinate hexaamide + (R)-1-Aminopropan-2-ol <=> ADP + Orthophosphate + Adenosyl cobinamide (R07302, EC 6.3.1.10). Catalysed by cobalamin biosynthesis protein CobC: BST96_12035; adenosylcobinamide-phosphate synthase: BST96_12030.
4. Adenosyl cobinamide <=> Adenosyl cobinamide phosphate. Adenosyl cobinamide + ATP <=> Adenosyl cobinamide phosphate + ADP (R05221, EC 2.7.1.156). Catalysed by adenosylcobinamide kinase / adenosylcobinamide-phosphate guanylyltransferase: BST96_12085. Alternatively: Adenosyl cobinamide + GTP <=> Adenosyl cobinamide phosphate + GDP (R06558, EC 2.7.1.156). Catalysed by adenosylcobinamide kinase / adenosylcobinamide-phosphate guanylyltransferase: BST96_12085.
- Alternative to steps 3-4: Adenosyl cobyrinate hexaamide <=> Adenosyl cobinamide phosphate. Adenosyl cobyrinate hexaamide + D-1-Aminopropan-2-ol O-phosphate + ATP <=> Adenosyl cobinamide phosphate + ADP + Orthophosphate (R06529, EC 6.3.1.10). Catalysed by cobalamin biosynthesis protein CobC: BST96_12035; adenosylcobinamide-phosphate synthase: BST96_12030.
5. Adenosyl cobinamide phosphate <=> Adenosine-GDP-cobinamide. Adenosyl cobinamide phosphate + GTP <=> Adenosine-GDP-cobinamide + Diphosphate (R05222, EC 2.7.7.62). Catalysed by adenosylcobinamide kinase / adenosylcobinamide-phosphate guanylyltransferase: BST96_12085.
6. New starting compound: Dimethylbenzimidazole <=> N1-(5-Phospho-alpha-D-ribosyl)-5,6-dimethylbenzimidazole. Nicotinate D-ribonucleotide + Dimethylbenzimidazole <=> Nicotinate + N1-(5-Phospho-alpha-D-ribosyl)-5,6-dimethylbenzimidazole + H+ (R04148, EC 2.4.2.21). Catalysed by nicotinate-nucleotide--dimethylbenzimidazole phosphoribosyltransferase: BST96_12080.
7. N1-(5-Phospho-alpha-D-ribosyl)-5,6-dimethylbenzimidazole <=> alpha-Ribazole. N1-(5-Phospho-alpha-D-ribosyl)-5,6-dimethylbenzimidazole + H2O <=> alpha-Ribazole + Orthophosphate (R04594, EC 3.1.3.73). Catalysed by alpha-ribazole phosphatase: BST96_12075.
